KBase model GCF_001482365.1: Fructose and mannose metabolism
Organism: Kocuria flava
6 reactions and 7 genes.
The model file names no subsystems; reactions are grouped by the subsystem or pathway that their identifiers have in BiGG, VMH, KEGG or MetaCyc, so a group may be only a fragment of its pathway.

reaction | equation | compartment | EC | gene rule | PMID
ATP:D-fructose-1-phosphate 6-phosphotransferase | ATP + D-fructose-1-phosphate ⇌ ADP + H+ + D-fructose-1,6-bisphosphate | cytosol | 2.7.1.56 | AS188_RS06515 | -
D-Fructose 1-phosphate D-glyceraldehyde-3-phosphate-lyase | D-fructose-1-phosphate ⇌ Glycerone-phosphate + D-Glyceraldehyde | cytosol | 4.1.2.13 | AS188_RS01345 | -
GDP-L-fucose:NADP+ 4-oxidoreductase (3,5-epimerizing) | NADP + GDP-L-fucose ⇌ NADPH + H+ + GDP-4-dehydro-D-rhamnose | cytosol | 1.1.1.271 | AS188_RS07605 | -
D-Mannose 6-phosphate 1,6-phosphomutase | D-mannose-6-phosphate ⇌ D-Mannose1-phosphate | cytosol | 5.4.2.8 | AS188_RS00325 and AS188_RS07950 | -
GDP:D-mannose-1-phosphate guanylyltransferase | GDP + D-Mannose1-phosphate ⇌ Phosphate + GDP-mannose | cytosol | 2.7.7.22 | AS188_RS06970 | -
GDP-mannose 4,6-hydro-lyase (GDP-4-dehydro-6-deoxy-D-mannose-forming) | GDP-mannose → H2O + GDP-4-dehydro-D-rhamnose | cytosol | 4.2.1.47 | AS188_RS07610 | -

Genes: AS188_RS07610, AS188_RS06515, AS188_RS01345, AS188_RS06970, AS188_RS07605, AS188_RS00325, AS188_RS07950